Reactions with no subsystem in an organism or community that the file does not name (part 31 of 115)
Subsystem of modelKMX_Insulin (edkerk/pcSecYeastSpecies), a genome-scale metabolic model of an organism or community that the file does not name. It holds 17127 reactions and 738 genes.

5788. KLMA 40343 OG M1 M8 GNG G4 GLOG Golgi O linked manosylation II sec Mnn1p complex (KLMA_40343_GLOG_Golgi_O_linked_manosylation_II_sec_Mnn1p_complex)
   4 GDP-alpha-D-mannose[Golgi] + KLMA 40343 OG M1 M8 GNG G4 GOG G1[Golgi] -> 4 GDP[Golgi] + KLMA 40343 OG M1 M8 GNG G4 GOG G2[Golgi]  (Golgi)

5789. KLMA_40343_OG_M1_M8_GNG_G4_GOG_G2 Mature (KLMA_40343_Mature)
   KLMA 40343 OG M1 M8 GNG G4 GOG G2[Golgi] -> KLMA 40343 OG M1 M8 GNG G4 GOG G2 mature[Golgi]  (Golgi)

5790. KLMA_40343_OG_M1_M8_GNG_G4_GOG_G2_mature_GLER3_final demand (KLMA_40343_GLER3_Final_demand)
   KLMA_40343_mature -> KLMA_40343_folding  (endoplasmic reticulum)

5791. KLMA_40344 folding into n (KLMA_40344_folding_n)
   KLMA 40344 peptide -> KLMA 40344 folding  (nucleus)

5792. KLMA_40344 Misfolding (KLMA_40344_misfold_n)
   KLMA 40344 folding -> KLMA 40344 misfolding  (nucleus)

5793. KLMA_40344 Misfolding (KLMA_40344_degradation_misfolding_n)
   KLMA 40344 misfolding -> KLMA 40344 subunit  (nucleus)

5794. KLMA 40359 OG M1 M9 ERAD2B (KLMA_40359_ERAD2B)
   KLMA_40359_OG_M1_M9_misf -> KLMA_40359_OG_M1_M9_misf_G1  (endoplasmic reticulum)

5795. KLMA 40359 OG M1 M9 GPImisfoldII (KLMA_40359_ERAD5B)
   KLMA_40359_OG_M1_M9_misf_G3 -> KLMA_40359_OG_M1_M9_misf_G4  (endoplasmic reticulum)

5796. KLMA_40359_OG_M1_M9_Survaliancecplx formation of misfoled protein_Yos9p_Hrd3p_Hrd1p_Usa1p_Der1p (KLMA_40359_ERADL_sec_Cue1p_Ubc6p_Ubc7p_Yos9p_Hrd1p_Hrd3p_Der1p_Usa1p_complex)
   KLMA_40359_OG_M1_M9_misf_G4 -> KLMA_40359_OG_M1_M9_misf_G5  (endoplasmic reticulum)

5797. KLMA_40359_degradation_misfolding_c
   KLMA 40359 misfolding -> KLMA 40359 subunit  (cytoplasm)

5798. r_KLMA_40359_subunit_degradation
   491 ATP + 491 H2O + KLMA 40359 subunit -> 491 H+ + 491 ADP + 491 phosphate + 29 L-glycine + 28 L-serine + 21 L-glutamate + 13 L-glutamine + 28 L-aspartate + 24 L-alanine + 23 L-asparagine + 16 L-arginine + 20 L-threonine + 2 L-cysteine + 7 L-tryptophan + 14 L-methionine + 32 L-leucine + 22 L-valine + 25 L-isoleucine + 13 L-lysine + 23 L-proline + 14 L-histidine + 13 L-phenylalanine + 12 L-tyrosine  (cytoplasm)

5799. KLMA 40359 OG M1 M9 cycle accumulation (KLMA_40359_cycle_accumulation)
   KLMA_40359_OG_M1_M9_misf -> KLMA_40359_OG_M1_M9_misf2  (endoplasmic reticulum)

5800. KLMA 40359 OG M1 M8 GLNG Golgi N linked glycosylation I sec Och1p complex (KLMA_40359_GLNG_Golgi_N_linked_glycosylation_I_sec_Och1p_complex)
   2 GDP-alpha-D-mannose[Golgi] + KLMA 40359 OG M1 M8[Golgi] -> 2 GDP[Golgi] + KLMA 40359 OG M1 M8 GNG G1[Golgi]  (Golgi)

5801. KLMA 40359 OG M1 M8 GLNG Golgi N linked glycosylation II sec MPOLI complex (KLMA_40359_GLNG_Golgi_N_linked_glycosylation_II_sec_MPOLI_complex)
   2 GDP-alpha-D-mannose[Golgi] + KLMA 40359 OG M1 M8 GNG G1[Golgi] -> 2 GDP[Golgi] + KLMA 40359 OG M1 M8 GNG G2[Golgi]  (Golgi)

5802. KLMA 40359 OG M1 M8 GLNG Golgi N linked glycosylation III sec MPoLII complex (KLMA_40359_GLNG_Golgi_N_linked_glycosylation_III_sec_MPoLII_complex)
   15.6 GDP-alpha-D-mannose[Golgi] + KLMA 40359 OG M1 M8 GNG G2[Golgi] -> 15.6 GDP[Golgi] + KLMA 40359 OG M1 M8 GNG G3[Golgi]  (Golgi)

5803. KLMA 40359 OG M1 M8 GLNG Golgi N linked glycosylation II sec Mnn1p Mnn2p Mnn5p complex (KLMA_40359_GLNG_Golgi_N_linked_glycosylation_II_sec_Mnn1p_Mnn2p_Mnn5p_complex)
   2 GDP-alpha-D-mannose[Golgi] + KLMA 40359 OG M1 M8 GNG G3[Golgi] -> 2 GDP[Golgi] + KLMA 40359 OG M1 M8 GNG G4[Golgi]  (Golgi)

5804. KLMA 40359 OG M1 M8 GNG G4 GLOG Golgi O linked manosylation I sec Kre2p ktr1p ktr3p complex (KLMA_40359_GLOG_Golgi_O_linked_manosylation_I_sec_Kre2p_ktr1p_ktr3p_complex)
   3 GDP-alpha-D-mannose[Golgi] + KLMA 40359 OG M1 M8 GNG G4[Golgi] -> 3 GDP[Golgi] + KLMA 40359 OG M1 M8 GNG G4 GOG G1[Golgi]  (Golgi)

5805. KLMA 40359 OG M1 M8 GNG G4 GLOG Golgi O linked manosylation II sec Mnn1p complex (KLMA_40359_GLOG_Golgi_O_linked_manosylation_II_sec_Mnn1p_complex)
   2 GDP-alpha-D-mannose[Golgi] + KLMA 40359 OG M1 M8 GNG G4 GOG G1[Golgi] -> 2 GDP[Golgi] + KLMA 40359 OG M1 M8 GNG G4 GOG G2[Golgi]  (Golgi)

5806. KLMA_40359_OG_M1_M8_GNG_G4_GOG_G2 Mature (KLMA_40359_Mature)
   KLMA 40359 OG M1 M8 GNG G4 GOG G2[Golgi] -> KLMA 40359 OG M1 M8 GNG G4 GOG G2 mature[Golgi]  (Golgi)

5807. KLMA 40361 OG M1 ERAD2B (KLMA_40361_ERAD2B)
   KLMA_40361_OG_M1_misf -> KLMA_40361_OG_M1_misf_G1  (endoplasmic reticulum)

5808. KLMA_40361_OG_M1_ER no real function3 (KLMA_40361_ERAD3B)
   KLMA_40361_OG_M1_misf_G1 -> KLMA_40361_OG_M1_misf_G2  (endoplasmic reticulum)

5809. KLMA_40361_OG_M1_ER no real function4 (KLMA_40361_ERAD4B)
   KLMA_40361_OG_M1_misf_G2 -> KLMA_40361_OG_M1_misf_G3  (endoplasmic reticulum)

5810. KLMA 40361 OG M1 GPImisfoldII (KLMA_40361_ERAD5B)
   KLMA_40361_OG_M1_misf_G3 -> KLMA_40361_OG_M1_misf_G4  (endoplasmic reticulum)

5811. KLMA_40361_OG_M1_Survaliancecplx formation of misfoled protein_Yos9p_Hrd3p_Hrd1p_Usa1p_Der1p (KLMA_40361_ERADL_sec_Cue1p_Ubc6p_Ubc7p_Yos9p_Hrd1p_Hrd3p_Der1p_Usa1p_complex)
   KLMA_40361_OG_M1_misf_G4 -> KLMA_40361_OG_M1_misf_G5  (endoplasmic reticulum)

5812. KLMA_40361_degradation_misfolding_c
   KLMA 40361 misfolding -> KLMA 40361 subunit  (cytoplasm)

5813. r_KLMA_40361_subunit_degradation
   546 ATP + 546 H2O + KLMA 40361 subunit -> 546 H+ + 546 ADP + 546 phosphate + 30 L-glycine + 53 L-serine + 26 L-glutamate + 11 L-glutamine + 12 L-aspartate + 26 L-alanine + 14 L-asparagine + 15 L-arginine + 17 L-threonine + 8 L-cysteine + 6 L-tryptophan + 10 L-methionine + 45 L-leucine + 29 L-valine + 44 L-isoleucine + 17 L-lysine + 13 L-proline + 5 L-histidine + 22 L-phenylalanine + 18 L-tyrosine  (cytoplasm)

5814. KLMA 40361 OG M1 cycle accumulation (KLMA_40361_cycle_accumulation)
   KLMA_40361_OG_M1_misf -> KLMA_40361_OG_M1_misf2  (endoplasmic reticulum)

5815. KLMA 40361 OG M1 GLOG Golgi O linked manosylation I sec Kre2p ktr1p ktr3p complex (KLMA_40361_GLOG_Golgi_O_linked_manosylation_I_sec_Kre2p_ktr1p_ktr3p_complex)
   3 GDP-alpha-D-mannose[Golgi] + KLMA 40361 OG M1[Golgi] -> 3 GDP[Golgi] + KLMA 40361 OG M1 GOG G1[Golgi]  (Golgi)

5816. KLMA 40361 OG M1 GLOG Golgi O linked manosylation II sec Mnn1p complex (KLMA_40361_GLOG_Golgi_O_linked_manosylation_II_sec_Mnn1p_complex)
   2 GDP-alpha-D-mannose[Golgi] + KLMA 40361 OG M1 GOG G1[Golgi] -> 2 GDP[Golgi] + KLMA 40361 OG M1 GOG G2[Golgi]  (Golgi)

5817. KLMA_40361_OG_M1_GOG_G2 Mature (KLMA_40361_Mature)
   KLMA 40361 OG M1 GOG G2[Golgi] -> KLMA 40361 OG M1 GOG G2 mature[Golgi]  (Golgi)

5818. KLMA_40368_DSB_PDI_II_PDI1_ERV2_Ero1p_complex Formation of folding complex with Kar2ATP and disulfide bond formation (KLMA_40368_DSB_PDI_II_sec_PDI1_ERV2_Ero1p_complex)
   PDI-ox + KLMA_40368_Kar2ATPcplx -> PDI + KLMA_40368_DSB  (endoplasmic reticulum)

5819. KLMA 40368 DSB OG M1 M9 GPImisfoldII (KLMA_40368_ERAD5B)
   KLMA_40368_DSB_OG_M1_M9_misf_G3 -> KLMA_40368_DSB_OG_M1_M9_misf_G4  (endoplasmic reticulum)

5820. KLMA_40368_DSB_OG_M1_M9_Survaliancecplx formation of misfoled protein_Yos9p_Hrd3p_Hrd1p_Usa1p_Der1p (KLMA_40368_ERADL_sec_Cue1p_Ubc6p_Ubc7p_Yos9p_Hrd1p_Hrd3p_Der1p_Usa1p_complex)
   KLMA_40368_DSB_OG_M1_M9_misf_G4 -> KLMA_40368_DSB_OG_M1_M9_misf_G5  (endoplasmic reticulum)

5821. KLMA_40368_degradation_misfolding_c
   KLMA 40368 misfolding -> KLMA 40368 subunit  (cytoplasm)

5822. r_KLMA_40368_subunit_degradation
   483 ATP + 483 H2O + KLMA 40368 subunit -> 483 H+ + 483 ADP + 483 phosphate + 23 L-glycine + 18 L-serine + 25 L-glutamate + 9 L-glutamine + 21 L-aspartate + 33 L-alanine + 16 L-asparagine + 23 L-arginine + 25 L-threonine + 5 L-cysteine + 5 L-tryptophan + 5 L-methionine + 33 L-leucine + 24 L-valine + 23 L-isoleucine + 28 L-lysine + 24 L-proline + 7 L-histidine + 16 L-phenylalanine + 10 L-tyrosine  (cytoplasm)

5823. KLMA 40368 DSB OG M1 M8 GLNG Golgi N linked glycosylation I sec Och1p complex (KLMA_40368_GLNG_Golgi_N_linked_glycosylation_I_sec_Och1p_complex)
   GDP-alpha-D-mannose[Golgi] + KLMA 40368 DSB OG M1 M8[Golgi] -> GDP[Golgi] + KLMA 40368 DSB OG M1 M8 GNG G1[Golgi]  (Golgi)

5824. KLMA 40368 DSB OG M1 M8 GLNG Golgi N linked glycosylation II sec MPOLI complex (KLMA_40368_GLNG_Golgi_N_linked_glycosylation_II_sec_MPOLI_complex)
   GDP-alpha-D-mannose[Golgi] + KLMA 40368 DSB OG M1 M8 GNG G1[Golgi] -> GDP[Golgi] + KLMA 40368 DSB OG M1 M8 GNG G2[Golgi]  (Golgi)

5825. KLMA 40368 DSB OG M1 M8 GLNG Golgi N linked glycosylation III sec MPoLII complex (KLMA_40368_GLNG_Golgi_N_linked_glycosylation_III_sec_MPoLII_complex)
   7.8 GDP-alpha-D-mannose[Golgi] + KLMA 40368 DSB OG M1 M8 GNG G2[Golgi] -> 7.8 GDP[Golgi] + KLMA 40368 DSB OG M1 M8 GNG G3[Golgi]  (Golgi)

5826. KLMA 40368 DSB OG M1 M8 GLNG Golgi N linked glycosylation II sec Mnn1p Mnn2p Mnn5p complex (KLMA_40368_GLNG_Golgi_N_linked_glycosylation_II_sec_Mnn1p_Mnn2p_Mnn5p_complex)
   GDP-alpha-D-mannose[Golgi] + KLMA 40368 DSB OG M1 M8 GNG G3[Golgi] -> GDP[Golgi] + KLMA 40368 DSB OG M1 M8 GNG G4[Golgi]  (Golgi)

5827. KLMA 40368 DSB OG M1 M8 GNG G4 GLOG Golgi O linked manosylation I sec Kre2p ktr1p ktr3p complex (KLMA_40368_GLOG_Golgi_O_linked_manosylation_I_sec_Kre2p_ktr1p_ktr3p_complex)
   3 GDP-alpha-D-mannose[Golgi] + KLMA 40368 DSB OG M1 M8 GNG G4[Golgi] -> 3 GDP[Golgi] + KLMA 40368 DSB OG M1 M8 GNG G4 GOG G1[Golgi]  (Golgi)

5828. KLMA 40368 DSB OG M1 M8 GNG G4 GLOG Golgi O linked manosylation II sec Mnn1p complex (KLMA_40368_GLOG_Golgi_O_linked_manosylation_II_sec_Mnn1p_complex)
   2 GDP-alpha-D-mannose[Golgi] + KLMA 40368 DSB OG M1 M8 GNG G4 GOG G1[Golgi] -> 2 GDP[Golgi] + KLMA 40368 DSB OG M1 M8 GNG G4 GOG G2[Golgi]  (Golgi)

5829. KLMA_40368_DSB_OG_M1_M8_GNG_G4_GOG_G2 Mature (KLMA_40368_Mature)
   KLMA 40368 DSB OG M1 M8 GNG G4 GOG G2[Golgi] -> KLMA 40368 DSB OG M1 M8 GNG G4 GOG G2 mature[Golgi]  (Golgi)

5830. KLMA 40391 M9 ERAD2B (KLMA_40391_ERAD2B)
   KLMA_40391_M9_misf -> KLMA_40391_M9_misf_G1  (endoplasmic reticulum)

5831. KLMA 40391 M9 GPImisfoldII (KLMA_40391_ERAD5B)
   KLMA_40391_M9_misf_G3 -> KLMA_40391_M9_misf_G4  (endoplasmic reticulum)

5832. KLMA_40391_M9_Survaliancecplx formation of misfoled protein_Yos9p_Hrd3p_Hrd1p_Usa1p_Der1p (KLMA_40391_ERADL_sec_Cue1p_Ubc6p_Ubc7p_Yos9p_Hrd1p_Hrd3p_Der1p_Usa1p_complex)
   KLMA_40391_M9_misf_G4 -> KLMA_40391_M9_misf_G5  (endoplasmic reticulum)

5833. KLMA_40391_degradation_misfolding_c
   KLMA 40391 misfolding -> KLMA 40391 subunit  (cytoplasm)

5834. r_KLMA_40391_subunit_degradation
   458 ATP + 458 H2O + KLMA 40391 subunit -> 458 H+ + 458 ADP + 458 phosphate + 29 L-glycine + 31 L-serine + 12 L-glutamate + 8 L-glutamine + 21 L-aspartate + 25 L-alanine + 27 L-asparagine + 15 L-arginine + 17 L-threonine + 4 L-cysteine + 7 L-methionine + 38 L-leucine + 25 L-valine + 34 L-isoleucine + 13 L-lysine + 17 L-proline + 11 L-histidine + 7 L-phenylalanine + 13 L-tyrosine  (cytoplasm)

5835. KLMA 40391 M9 cycle accumulation (KLMA_40391_cycle_accumulation)
   KLMA_40391_M9_misf -> KLMA_40391_M9_misf2  (endoplasmic reticulum)

5836. KLMA 40391 M8 GLNG Golgi N linked glycosylation I sec Och1p complex (KLMA_40391_GLNG_Golgi_N_linked_glycosylation_I_sec_Och1p_complex)
   3 GDP-alpha-D-mannose[Golgi] + KLMA 40391 M8[Golgi] -> 3 GDP[Golgi] + KLMA 40391 M8 GNG G1[Golgi]  (Golgi)

5837. KLMA 40391 M8 GLNG Golgi N linked glycosylation II sec MPOLI complex (KLMA_40391_GLNG_Golgi_N_linked_glycosylation_II_sec_MPOLI_complex)
   3 GDP-alpha-D-mannose[Golgi] + KLMA 40391 M8 GNG G1[Golgi] -> 3 GDP[Golgi] + KLMA 40391 M8 GNG G2[Golgi]  (Golgi)

5838. KLMA 40391 M8 GLNG Golgi N linked glycosylation III sec MPoLII complex (KLMA_40391_GLNG_Golgi_N_linked_glycosylation_III_sec_MPoLII_complex)
   23.4 GDP-alpha-D-mannose[Golgi] + KLMA 40391 M8 GNG G2[Golgi] -> 23.4 GDP[Golgi] + KLMA 40391 M8 GNG G3[Golgi]  (Golgi)

5839. KLMA 40391 M8 GLNG Golgi N linked glycosylation II sec Mnn1p Mnn2p Mnn5p complex (KLMA_40391_GLNG_Golgi_N_linked_glycosylation_II_sec_Mnn1p_Mnn2p_Mnn5p_complex)
   3 GDP-alpha-D-mannose[Golgi] + KLMA 40391 M8 GNG G3[Golgi] -> 3 GDP[Golgi] + KLMA 40391 M8 GNG G4[Golgi]  (Golgi)

5840. KLMA_40391_M8_GNG_G4 Mature (KLMA_40391_Mature)
   KLMA 40391 M8 GNG G4[Golgi] -> KLMA 40391 M8 GNG G4 mature[Golgi]  (Golgi)

5841. KLMA_40404 folding into m (KLMA_40404_folding_m)
   KLMA 40404 peptide -> KLMA 40404 folding  (mitochondrion)

5842. KLMA_40404 Misfolding (KLMA_40404_misfold_m)
   KLMA 40404 folding -> KLMA 40404 misfolding  (mitochondrion)

5843. KLMA_40404 Misfolding (KLMA_40404_degradation_misfolding_m)
   KLMA 40404 misfolding -> KLMA 40404 subunit  (mitochondrion)

5844. KLMA_40417_ERAD2B
   KLMA_40417_misf -> KLMA_40417_misf_G1  (endoplasmic reticulum)

5845. KLMA_40417_ER no real function3 (KLMA_40417_ERAD3B)
   KLMA_40417_misf_G1 -> KLMA_40417_misf_G2  (endoplasmic reticulum)

5846. KLMA_40417_ER no real function4 (KLMA_40417_ERAD4B)
   KLMA_40417_misf_G2 -> KLMA_40417_misf_G3  (endoplasmic reticulum)

5847. KLMA 40417 GPImisfoldII (KLMA_40417_ERAD5B)
   KLMA_40417_misf_G3 -> KLMA_40417_misf_G4  (endoplasmic reticulum)

5848. KLMA_40417_Survaliancecplx formation of misfoled protein_Yos9p_Hrd3p_Hrd1p_Usa1p_Der1p (KLMA_40417_ERADL_sec_Cue1p_Ubc6p_Ubc7p_Yos9p_Hrd1p_Hrd3p_Der1p_Usa1p_complex)
   KLMA_40417_misf_G4 -> KLMA_40417_misf_G5  (endoplasmic reticulum)

5849. KLMA 40417 ERAD sec Dsk2p Rad23p Uba1p complex (KLMA_40417_ERAD7C_sec_Dsk2p_Rad23p_Uba1p_complex)
   KLMA 40417 misf G6 -> KLMA 40417 misfolding  (cytoplasm)

5850. KLMA_40417_degradation_misfolding_c
   KLMA 40417 misfolding -> KLMA 40417 subunit  (cytoplasm)

5851. r_KLMA_40417_subunit_degradation
   1090 ATP + 1090 H2O + KLMA 40417 subunit -> 1090 H+ + 1090 ADP + 1090 phosphate + 50 L-glycine + 72 L-serine + 61 L-glutamate + 31 L-glutamine + 44 L-aspartate + 56 L-alanine + 32 L-asparagine + 28 L-arginine + 40 L-threonine + 11 L-cysteine + 15 L-tryptophan + 32 L-methionine + 91 L-leucine + 64 L-valine + 51 L-isoleucine + 36 L-lysine + 24 L-proline + 23 L-histidine + 49 L-phenylalanine + 30 L-tyrosine  (cytoplasm)

5852. KLMA_40417_cycle_accumulation
   KLMA_40417_misf -> KLMA_40417_misf2  (endoplasmic reticulum)

5853. KLMA_40417 Mature (KLMA_40417_Mature)
   KLMA_40417[Golgi] -> KLMA 40417 mature[Golgi]  (Golgi)

5854. KLMA_40419_ERAD2B
   KLMA_40419_misf -> KLMA_40419_misf_G1  (endoplasmic reticulum)

5855. KLMA_40419_ER no real function3 (KLMA_40419_ERAD3B)
   KLMA_40419_misf_G1 -> KLMA_40419_misf_G2  (endoplasmic reticulum)

5856. KLMA_40419_ER no real function4 (KLMA_40419_ERAD4B)
   KLMA_40419_misf_G2 -> KLMA_40419_misf_G3  (endoplasmic reticulum)

5857. KLMA 40419 GPImisfoldII (KLMA_40419_ERAD5B)
   KLMA_40419_misf_G3 -> KLMA_40419_misf_G4  (endoplasmic reticulum)

5858. KLMA_40419_Survaliancecplx formation of misfoled protein_Yos9p_Hrd3p_Hrd1p_Usa1p_Der1p (KLMA_40419_ERADL_sec_Cue1p_Ubc6p_Ubc7p_Yos9p_Hrd1p_Hrd3p_Der1p_Usa1p_complex)
   KLMA_40419_misf_G4 -> KLMA_40419_misf_G5  (endoplasmic reticulum)

5859. KLMA 40419 ERAD sec Dsk2p Rad23p Uba1p complex (KLMA_40419_ERAD7C_sec_Dsk2p_Rad23p_Uba1p_complex)
   KLMA 40419 misf G6 -> KLMA 40419 misfolding  (cytoplasm)

5860. KLMA_40419_degradation_misfolding_c
   KLMA 40419 misfolding -> KLMA 40419 subunit  (cytoplasm)

5861. r_KLMA_40419_subunit_degradation
   425 ATP + 425 H2O + KLMA 40419 subunit -> 425 H+ + 425 ADP + 425 phosphate + 19 L-glycine + 29 L-serine + 12 L-glutamate + 9 L-glutamine + 9 L-aspartate + 30 L-alanine + 19 L-asparagine + 16 L-arginine + 24 L-threonine + 4 L-cysteine + 4 L-tryptophan + 11 L-methionine + 35 L-leucine + 33 L-valine + 17 L-isoleucine + 17 L-lysine + 18 L-proline + 4 L-histidine + 11 L-phenylalanine + 7 L-tyrosine  (cytoplasm)

5862. KLMA_40419_cycle_accumulation
   KLMA_40419_misf -> KLMA_40419_misf2  (endoplasmic reticulum)

5863. KLMA_40419 Mature (KLMA_40419_Mature)
   KLMA_40419[Golgi] -> KLMA 40419 mature[Golgi]  (Golgi)

5864. KLMA 40436 OG M1 M9 ERAD2B (KLMA_40436_ERAD2B)
   KLMA_40436_OG_M1_M9_misf -> KLMA_40436_OG_M1_M9_misf_G1  (endoplasmic reticulum)

5865. KLMA 40436 OG M1 M9 GPImisfoldII (KLMA_40436_ERAD5B)
   KLMA_40436_OG_M1_M9_misf_G3 -> KLMA_40436_OG_M1_M9_misf_G4  (endoplasmic reticulum)

5866. KLMA_40436_OG_M1_M9_Survaliancecplx formation of misfoled protein_Yos9p_Hrd3p_Hrd1p_Usa1p_Der1p (KLMA_40436_ERADL_sec_Cue1p_Ubc6p_Ubc7p_Yos9p_Hrd1p_Hrd3p_Der1p_Usa1p_complex)
   KLMA_40436_OG_M1_M9_misf_G4 -> KLMA_40436_OG_M1_M9_misf_G5  (endoplasmic reticulum)

5867. KLMA_40436_degradation_misfolding_c
   KLMA 40436 misfolding -> KLMA 40436 subunit  (cytoplasm)

5868. r_KLMA_40436_subunit_degradation
   569 ATP + 569 H2O + KLMA 40436 subunit -> 569 H+ + 569 ADP + 569 phosphate + 31 L-glycine + 18 L-serine + 16 L-glutamate + 12 L-glutamine + 15 L-aspartate + 27 L-alanine + 13 L-asparagine + 10 L-arginine + 24 L-threonine + 12 L-cysteine + 17 L-tryptophan + 15 L-methionine + 47 L-leucine + 23 L-valine + 23 L-isoleucine + 24 L-lysine + 22 L-proline + 10 L-histidine + 40 L-phenylalanine + 40 L-tyrosine  (cytoplasm)

5869. KLMA 40436 OG M1 M9 cycle accumulation (KLMA_40436_cycle_accumulation)
   KLMA_40436_OG_M1_M9_misf -> KLMA_40436_OG_M1_M9_misf2  (endoplasmic reticulum)

5870. KLMA 40436 OG M1 M8 GLNG Golgi N linked glycosylation I sec Och1p complex (KLMA_40436_GLNG_Golgi_N_linked_glycosylation_I_sec_Och1p_complex)
   GDP-alpha-D-mannose[Golgi] + KLMA 40436 OG M1 M8[Golgi] -> GDP[Golgi] + KLMA 40436 OG M1 M8 GNG G1[Golgi]  (Golgi)

5871. KLMA 40436 OG M1 M8 GLNG Golgi N linked glycosylation II sec MPOLI complex (KLMA_40436_GLNG_Golgi_N_linked_glycosylation_II_sec_MPOLI_complex)
   GDP-alpha-D-mannose[Golgi] + KLMA 40436 OG M1 M8 GNG G1[Golgi] -> GDP[Golgi] + KLMA 40436 OG M1 M8 GNG G2[Golgi]  (Golgi)

5872. KLMA 40436 OG M1 M8 GLNG Golgi N linked glycosylation III sec MPoLII complex (KLMA_40436_GLNG_Golgi_N_linked_glycosylation_III_sec_MPoLII_complex)
   7.8 GDP-alpha-D-mannose[Golgi] + KLMA 40436 OG M1 M8 GNG G2[Golgi] -> 7.8 GDP[Golgi] + KLMA 40436 OG M1 M8 GNG G3[Golgi]  (Golgi)

5873. KLMA 40436 OG M1 M8 GLNG Golgi N linked glycosylation II sec Mnn1p Mnn2p Mnn5p complex (KLMA_40436_GLNG_Golgi_N_linked_glycosylation_II_sec_Mnn1p_Mnn2p_Mnn5p_complex)
   GDP-alpha-D-mannose[Golgi] + KLMA 40436 OG M1 M8 GNG G3[Golgi] -> GDP[Golgi] + KLMA 40436 OG M1 M8 GNG G4[Golgi]  (Golgi)

5874. KLMA 40436 OG M1 M8 GNG G4 GLOG Golgi O linked manosylation I sec Kre2p ktr1p ktr3p complex (KLMA_40436_GLOG_Golgi_O_linked_manosylation_I_sec_Kre2p_ktr1p_ktr3p_complex)
   3 GDP-alpha-D-mannose[Golgi] + KLMA 40436 OG M1 M8 GNG G4[Golgi] -> 3 GDP[Golgi] + KLMA 40436 OG M1 M8 GNG G4 GOG G1[Golgi]  (Golgi)

5875. KLMA 40436 OG M1 M8 GNG G4 GLOG Golgi O linked manosylation II sec Mnn1p complex (KLMA_40436_GLOG_Golgi_O_linked_manosylation_II_sec_Mnn1p_complex)
   2 GDP-alpha-D-mannose[Golgi] + KLMA 40436 OG M1 M8 GNG G4 GOG G1[Golgi] -> 2 GDP[Golgi] + KLMA 40436 OG M1 M8 GNG G4 GOG G2[Golgi]  (Golgi)

5876. KLMA_40436_OG_M1_M8_GNG_G4_GOG_G2 Mature (KLMA_40436_Mature)
   KLMA 40436 OG M1 M8 GNG G4 GOG G2[Golgi] -> KLMA 40436 OG M1 M8 GNG G4 GOG G2 mature[Golgi]  (Golgi)

5877. KLMA 40445 M9 ERAD2B (KLMA_40445_ERAD2B)
   KLMA_40445_M9_misf -> KLMA_40445_M9_misf_G1  (endoplasmic reticulum)

5878. KLMA 40445 M9 GPImisfoldII (KLMA_40445_ERAD5B)
   KLMA_40445_M9_misf_G3 -> KLMA_40445_M9_misf_G4  (endoplasmic reticulum)

5879. KLMA 40445 M9 sec Cue1p Ubc6p Ubc7p Hrd1p Hrd3p Der1p complex (KLMA_40445_ERADM_sec_Cue1p_Ubc6p_Ubc7p_Hrd1p_Hrd3p_Der1p_complex)
   KLMA_40445_M9_misf_G4 -> KLMA_40445_M9_misf_G5  (endoplasmic reticulum)

5880. KLMA 40445 M9 ERADM2 sec Cue1p Ubc6p Ubc7p Doa10p complex (KLMA_40445_ERADM2_sec_Cue1p_Ubc6p_Ubc7p_Doa10p_complex)
   KLMA_40445_M9_misf_G4 -> KLMA_40445_M9_misf_G5  (endoplasmic reticulum)

5881. KLMA_40445_degradation_misfolding_c
   KLMA 40445 misfolding -> KLMA 40445 subunit  (cytoplasm)

5882. r_KLMA_40445_subunit_degradation
   1367 ATP + 1367 H2O + KLMA 40445 subunit -> 1367 H+ + 1367 ADP + 1367 phosphate + 70 L-glycine + 98 L-serine + 60 L-glutamate + 26 L-glutamine + 42 L-aspartate + 91 L-alanine + 42 L-asparagine + 36 L-arginine + 60 L-threonine + 14 L-cysteine + 8 L-tryptophan + 26 L-methionine + 106 L-leucine + 96 L-valine + 66 L-isoleucine + 69 L-lysine + 40 L-proline + 25 L-histidine + 40 L-phenylalanine + 38 L-tyrosine  (cytoplasm)

5883. KLMA 40445 M9 cycle accumulation (KLMA_40445_cycle_accumulation)
   KLMA_40445_M9_misf -> KLMA_40445_M9_misf2  (endoplasmic reticulum)

5884. KLMA 40445 M8 GLNG Golgi N linked glycosylation I sec Och1p complex (KLMA_40445_GLNG_Golgi_N_linked_glycosylation_I_sec_Och1p_complex)
   6 GDP-alpha-D-mannose[Golgi] + KLMA 40445 M8[Golgi] -> 6 GDP[Golgi] + KLMA 40445 M8 GNG G1[Golgi]  (Golgi)

5885. KLMA 40445 M8 GLNG Golgi N linked glycosylation II sec MPOLI complex (KLMA_40445_GLNG_Golgi_N_linked_glycosylation_II_sec_MPOLI_complex)
   6 GDP-alpha-D-mannose[Golgi] + KLMA 40445 M8 GNG G1[Golgi] -> 6 GDP[Golgi] + KLMA 40445 M8 GNG G2[Golgi]  (Golgi)

5886. KLMA 40445 M8 GLNG Golgi N linked glycosylation III sec MPoLII complex (KLMA_40445_GLNG_Golgi_N_linked_glycosylation_III_sec_MPoLII_complex)
   46.8 GDP-alpha-D-mannose[Golgi] + KLMA 40445 M8 GNG G2[Golgi] -> 46.8 GDP[Golgi] + KLMA 40445 M8 GNG G3[Golgi]  (Golgi)

5887. KLMA 40445 M8 GLNG Golgi N linked glycosylation II sec Mnn1p Mnn2p Mnn5p complex (KLMA_40445_GLNG_Golgi_N_linked_glycosylation_II_sec_Mnn1p_Mnn2p_Mnn5p_complex)
   6 GDP-alpha-D-mannose[Golgi] + KLMA 40445 M8 GNG G3[Golgi] -> 6 GDP[Golgi] + KLMA 40445 M8 GNG G4[Golgi]  (Golgi)

5888. KLMA_40445_M8_GNG_G4 Mature (KLMA_40445_Mature)
   KLMA 40445 M8 GNG G4[Golgi] -> KLMA 40445 M8 GNG G4 mature[Golgi]  (Golgi)

5889. KLMA_40459_ERAD2B
   KLMA_40459_misf -> KLMA_40459_misf_G1  (endoplasmic reticulum)

5890. KLMA_40459_ER no real function3 (KLMA_40459_ERAD3B)
   KLMA_40459_misf_G1 -> KLMA_40459_misf_G2  (endoplasmic reticulum)

5891. KLMA_40459_ER no real function4 (KLMA_40459_ERAD4B)
   KLMA_40459_misf_G2 -> KLMA_40459_misf_G3  (endoplasmic reticulum)

5892. KLMA 40459 GPImisfoldII (KLMA_40459_ERAD5B)
   KLMA_40459_misf_G3 -> KLMA_40459_misf_G4  (endoplasmic reticulum)

5893. KLMA 40459 sec Cue1p Ubc6p Ubc7p Hrd1p Hrd3p Der1p complex (KLMA_40459_ERADM_sec_Cue1p_Ubc6p_Ubc7p_Hrd1p_Hrd3p_Der1p_complex)
   KLMA_40459_misf_G4 -> KLMA_40459_misf_G5  (endoplasmic reticulum)

5894. KLMA_40459_ERADM2_sec_Cue1p_Ubc6p_Ubc7p_Doa10p_complex
   KLMA_40459_misf_G4 -> KLMA_40459_misf_G5  (endoplasmic reticulum)

5895. KLMA 40459 ERAD sec Dsk2p Rad23p Uba1p complex (KLMA_40459_ERAD7C_sec_Dsk2p_Rad23p_Uba1p_complex)
   KLMA 40459 misf G6 -> KLMA 40459 misfolding  (cytoplasm)

5896. KLMA_40459_degradation_misfolding_c
   KLMA 40459 misfolding -> KLMA 40459 subunit  (cytoplasm)

5897. r_KLMA_40459_subunit_degradation
   244 ATP + 244 H2O + KLMA 40459 subunit -> 244 H+ + 244 ADP + 244 phosphate + 8 L-glycine + 12 L-serine + 14 L-glutamate + 7 L-glutamine + 7 L-aspartate + 8 L-alanine + 2 L-asparagine + 6 L-arginine + 16 L-threonine + L-cysteine + 2 L-tryptophan + 7 L-methionine + 34 L-leucine + 13 L-valine + 12 L-isoleucine + 17 L-lysine + 8 L-proline + 2 L-histidine + 7 L-phenylalanine + 6 L-tyrosine  (cytoplasm)

5898. KLMA_40459_cycle_accumulation
   KLMA_40459_misf -> KLMA_40459_misf2  (endoplasmic reticulum)

5899. KLMA_40459 Mature (KLMA_40459_Mature)
   KLMA_40459[Golgi] -> KLMA 40459 mature[Golgi]  (Golgi)

5900. KLMA_40467_ERAD2B
   KLMA_40467_misf -> KLMA_40467_misf_G1  (endoplasmic reticulum)

5901. KLMA_40467_ER no real function3 (KLMA_40467_ERAD3B)
   KLMA_40467_misf_G1 -> KLMA_40467_misf_G2  (endoplasmic reticulum)

5902. KLMA_40467_ER no real function4 (KLMA_40467_ERAD4B)
   KLMA_40467_misf_G2 -> KLMA_40467_misf_G3  (endoplasmic reticulum)

5903. KLMA 40467 GPImisfoldII (KLMA_40467_ERAD5B)
   KLMA_40467_misf_G3 -> KLMA_40467_misf_G4  (endoplasmic reticulum)

5904. KLMA_40467_Survaliancecplx formation of misfoled protein_Yos9p_Hrd3p_Hrd1p_Usa1p_Der1p (KLMA_40467_ERADL_sec_Cue1p_Ubc6p_Ubc7p_Yos9p_Hrd1p_Hrd3p_Der1p_Usa1p_complex)
   KLMA_40467_misf_G4 -> KLMA_40467_misf_G5  (endoplasmic reticulum)

5905. KLMA 40467 ERAD sec Dsk2p Rad23p Uba1p complex (KLMA_40467_ERAD7C_sec_Dsk2p_Rad23p_Uba1p_complex)
   KLMA 40467 misf G6 -> KLMA 40467 misfolding  (cytoplasm)

5906. KLMA_40467_degradation_misfolding_c
   KLMA 40467 misfolding -> KLMA 40467 subunit  (cytoplasm)

5907. r_KLMA_40467_subunit_degradation
   92 ATP + 92 H2O + KLMA 40467 subunit -> 92 H+ + 92 ADP + 92 phosphate + 6 L-glycine + 4 L-serine + 3 L-glutamate + 2 L-glutamine + L-aspartate + 10 L-alanine + 2 L-asparagine + 4 L-arginine + 7 L-threonine + 3 L-tryptophan + 3 L-methionine + 3 L-leucine + 9 L-isoleucine + 5 L-lysine + L-proline + 2 L-histidine + 2 L-phenylalanine + 5 L-tyrosine  (cytoplasm)

5908. KLMA_40467_cycle_accumulation
   KLMA_40467_misf -> KLMA_40467_misf2  (endoplasmic reticulum)

5909. KLMA_40467 Mature (KLMA_40467_Mature)
   KLMA_40467[Golgi] -> KLMA 40467 mature[Golgi]  (Golgi)

5910. KLMA_40468_ERAD2B
   KLMA_40468_misf -> KLMA_40468_misf_G1  (endoplasmic reticulum)

5911. KLMA_40468_ER no real function3 (KLMA_40468_ERAD3B)
   KLMA_40468_misf_G1 -> KLMA_40468_misf_G2  (endoplasmic reticulum)

5912. KLMA_40468_ER no real function4 (KLMA_40468_ERAD4B)
   KLMA_40468_misf_G2 -> KLMA_40468_misf_G3  (endoplasmic reticulum)

5913. KLMA 40468 GPImisfoldII (KLMA_40468_ERAD5B)
   KLMA_40468_misf_G3 -> KLMA_40468_misf_G4  (endoplasmic reticulum)

5914. KLMA_40468_Survaliancecplx formation of misfoled protein_Yos9p_Hrd3p_Hrd1p_Usa1p_Der1p (KLMA_40468_ERADL_sec_Cue1p_Ubc6p_Ubc7p_Yos9p_Hrd1p_Hrd3p_Der1p_Usa1p_complex)
   KLMA_40468_misf_G4 -> KLMA_40468_misf_G5  (endoplasmic reticulum)

5915. KLMA 40468 ERAD sec Dsk2p Rad23p Uba1p complex (KLMA_40468_ERAD7C_sec_Dsk2p_Rad23p_Uba1p_complex)
   KLMA 40468 misf G6 -> KLMA 40468 misfolding  (cytoplasm)

5916. KLMA_40468_degradation_misfolding_c
   KLMA 40468 misfolding -> KLMA 40468 subunit  (cytoplasm)

5917. r_KLMA_40468_subunit_degradation
   66 ATP + 66 H2O + KLMA 40468 subunit -> 66 H+ + 66 ADP + 66 phosphate + 4 L-glycine + 3 L-serine + L-glutamate + 2 L-glutamine + 4 L-alanine + 2 L-asparagine + L-arginine + L-cysteine + L-methionine + 2 L-leucine + 5 L-valine + 4 L-isoleucine + 4 L-lysine + 3 L-proline + 3 L-histidine + 9 L-phenylalanine + 3 L-tyrosine  (cytoplasm)

5918. KLMA_40468_cycle_accumulation
   KLMA_40468_misf -> KLMA_40468_misf2  (endoplasmic reticulum)

5919. KLMA_40468 Mature (KLMA_40468_Mature)
   KLMA_40468[Golgi] -> KLMA 40468 mature[Golgi]  (Golgi)

5920. KLMA_40470 folding into m (KLMA_40470_folding_m)
   KLMA 40470 peptide -> KLMA 40470 folding  (mitochondrion)

5921. KLMA_40470 Misfolding (KLMA_40470_misfold_m)
   KLMA 40470 folding -> KLMA 40470 misfolding  (mitochondrion)

5922. KLMA_40470 Misfolding (KLMA_40470_degradation_misfolding_m)
   KLMA 40470 misfolding -> KLMA 40470 subunit  (mitochondrion)

5923. KLMA 40471 GPI G6 M9 ERAD2B (KLMA_40471_ERAD2B)
   KLMA_40471_GPI_G6_M9_misf -> KLMA_40471_GPI_G6_M9_misf_G1  (endoplasmic reticulum)

5924. KLMA 40471 GPI G6 M9 sec Cue1p Ubc6p Ubc7p Hrd1p Hrd3p Der1p complex (KLMA_40471_ERADM_sec_Cue1p_Ubc6p_Ubc7p_Hrd1p_Hrd3p_Der1p_complex)
   KLMA_40471_GPI_G6_M9_misf_G4 -> KLMA_40471_GPI_G6_M9_misf_G5  (endoplasmic reticulum)

5925. KLMA 40471 GPI G6 M9 ERADM2 sec Cue1p Ubc6p Ubc7p Doa10p complex (KLMA_40471_ERADM2_sec_Cue1p_Ubc6p_Ubc7p_Doa10p_complex)
   KLMA_40471_GPI_G6_M9_misf_G4 -> KLMA_40471_GPI_G6_M9_misf_G5  (endoplasmic reticulum)

5926. KLMA_40471_degradation_misfolding_c
   KLMA 40471 misfolding -> KLMA 40471 subunit  (cytoplasm)

5927. r_KLMA_40471_subunit_degradation
   317 ATP + 317 H2O + KLMA 40471 subunit -> 317 H+ + 317 ADP + 317 phosphate + 19 L-glycine + 15 L-serine + 12 L-glutamate + 11 L-glutamine + 14 L-aspartate + 14 L-alanine + 8 L-asparagine + 10 L-arginine + 9 L-threonine + L-cysteine + 2 L-tryptophan + 4 L-methionine + 34 L-leucine + 15 L-valine + 14 L-isoleucine + 19 L-lysine + 13 L-proline + 5 L-histidine + 15 L-phenylalanine + 11 L-tyrosine  (cytoplasm)

5928. KLMA 40471 GPI G6 M9 cycle accumulation (KLMA_40471_cycle_accumulation)
   KLMA_40471_GPI_G6_M9_misf -> KLMA_40471_GPI_G6_M9_misf2  (endoplasmic reticulum)

5929. KLMA 40471 GPI G6 M8 GLNG Golgi N linked glycosylation I sec Och1p complex (KLMA_40471_GLNG_Golgi_N_linked_glycosylation_I_sec_Och1p_complex)
   GDP-alpha-D-mannose[Golgi] + KLMA 40471 GPI G6 M8[Golgi] -> GDP[Golgi] + KLMA 40471 GPI G6 M8 GNG G1[Golgi]  (Golgi)

5930. KLMA 40471 GPI G6 M8 GLNG Golgi N linked glycosylation II sec MPOLI complex (KLMA_40471_GLNG_Golgi_N_linked_glycosylation_II_sec_MPOLI_complex)
   GDP-alpha-D-mannose[Golgi] + KLMA 40471 GPI G6 M8 GNG G1[Golgi] -> GDP[Golgi] + KLMA 40471 GPI G6 M8 GNG G2[Golgi]  (Golgi)

5931. KLMA 40471 GPI G6 M8 GLNG Golgi N linked glycosylation III sec MPoLII complex (KLMA_40471_GLNG_Golgi_N_linked_glycosylation_III_sec_MPoLII_complex)
   7.8 GDP-alpha-D-mannose[Golgi] + KLMA 40471 GPI G6 M8 GNG G2[Golgi] -> 7.8 GDP[Golgi] + KLMA 40471 GPI G6 M8 GNG G3[Golgi]  (Golgi)

5932. KLMA 40471 GPI G6 M8 GLNG Golgi N linked glycosylation II sec Mnn1p Mnn2p Mnn5p complex (KLMA_40471_GLNG_Golgi_N_linked_glycosylation_II_sec_Mnn1p_Mnn2p_Mnn5p_complex)
   GDP-alpha-D-mannose[Golgi] + KLMA 40471 GPI G6 M8 GNG G3[Golgi] -> GDP[Golgi] + KLMA 40471 GPI G6 M8 GNG G4[Golgi]  (Golgi)

5933. KLMA_40471_GPI_G6_M8_GNG_G4 Mature (KLMA_40471_Mature)
   KLMA 40471 GPI G6 M8 GNG G4[Golgi] -> KLMA 40471 GPI G6 M8 GNG G4 mature[Golgi]  (Golgi)

5934. KLMA_40471_GPI_G6_M8_GNG_G4_mature_GLER3_final demand (KLMA_40471_GLER3_Final_demand)
   KLMA_40471_mature -> KLMA_40471_folding  (endoplasmic reticulum)

5935. KLMA 40486 OG M1 M9 ERAD2B (KLMA_40486_ERAD2B)
   KLMA_40486_OG_M1_M9_misf -> KLMA_40486_OG_M1_M9_misf_G1  (endoplasmic reticulum)

5936. KLMA 40486 OG M1 M9 GPImisfoldII (KLMA_40486_ERAD5B)
   KLMA_40486_OG_M1_M9_misf_G3 -> KLMA_40486_OG_M1_M9_misf_G4  (endoplasmic reticulum)

5937. KLMA 40486 OG M1 M9 sec Cue1p Ubc6p Ubc7p Hrd1p Hrd3p Der1p complex (KLMA_40486_ERADM_sec_Cue1p_Ubc6p_Ubc7p_Hrd1p_Hrd3p_Der1p_complex)
   KLMA_40486_OG_M1_M9_misf_G4 -> KLMA_40486_OG_M1_M9_misf_G5  (endoplasmic reticulum)

5938. KLMA 40486 OG M1 M9 ERADM2 sec Cue1p Ubc6p Ubc7p Doa10p complex (KLMA_40486_ERADM2_sec_Cue1p_Ubc6p_Ubc7p_Doa10p_complex)
   KLMA_40486_OG_M1_M9_misf_G4 -> KLMA_40486_OG_M1_M9_misf_G5  (endoplasmic reticulum)

5939. KLMA_40486_degradation_misfolding_c
   KLMA 40486 misfolding -> KLMA 40486 subunit  (cytoplasm)

5940. r_KLMA_40486_subunit_degradation
   971 ATP + 971 H2O + KLMA 40486 subunit -> 971 H+ + 971 ADP + 971 phosphate + 33 L-glycine + 43 L-serine + 41 L-glutamate + 24 L-glutamine + 39 L-aspartate + 58 L-alanine + 29 L-asparagine + 33 L-arginine + 45 L-threonine + 4 L-cysteine + 19 L-tryptophan + 16 L-methionine + 73 L-leucine + 58 L-valine + 42 L-isoleucine + 37 L-lysine + 35 L-proline + 21 L-histidine + 53 L-phenylalanine + 45 L-tyrosine  (cytoplasm)

5941. KLMA 40486 OG M1 M9 cycle accumulation (KLMA_40486_cycle_accumulation)
   KLMA_40486_OG_M1_M9_misf -> KLMA_40486_OG_M1_M9_misf2  (endoplasmic reticulum)

5942. KLMA 40486 OG M1 M8 GLNG Golgi N linked glycosylation I sec Och1p complex (KLMA_40486_GLNG_Golgi_N_linked_glycosylation_I_sec_Och1p_complex)
   GDP-alpha-D-mannose[Golgi] + KLMA 40486 OG M1 M8[Golgi] -> GDP[Golgi] + KLMA 40486 OG M1 M8 GNG G1[Golgi]  (Golgi)

5943. KLMA 40486 OG M1 M8 GLNG Golgi N linked glycosylation II sec MPOLI complex (KLMA_40486_GLNG_Golgi_N_linked_glycosylation_II_sec_MPOLI_complex)
   GDP-alpha-D-mannose[Golgi] + KLMA 40486 OG M1 M8 GNG G1[Golgi] -> GDP[Golgi] + KLMA 40486 OG M1 M8 GNG G2[Golgi]  (Golgi)

5944. KLMA 40486 OG M1 M8 GLNG Golgi N linked glycosylation III sec MPoLII complex (KLMA_40486_GLNG_Golgi_N_linked_glycosylation_III_sec_MPoLII_complex)
   7.8 GDP-alpha-D-mannose[Golgi] + KLMA 40486 OG M1 M8 GNG G2[Golgi] -> 7.8 GDP[Golgi] + KLMA 40486 OG M1 M8 GNG G3[Golgi]  (Golgi)

5945. KLMA 40486 OG M1 M8 GLNG Golgi N linked glycosylation II sec Mnn1p Mnn2p Mnn5p complex (KLMA_40486_GLNG_Golgi_N_linked_glycosylation_II_sec_Mnn1p_Mnn2p_Mnn5p_complex)
   GDP-alpha-D-mannose[Golgi] + KLMA 40486 OG M1 M8 GNG G3[Golgi] -> GDP[Golgi] + KLMA 40486 OG M1 M8 GNG G4[Golgi]  (Golgi)

5946. KLMA 40486 OG M1 M8 GNG G4 GLOG Golgi O linked manosylation I sec Kre2p ktr1p ktr3p complex (KLMA_40486_GLOG_Golgi_O_linked_manosylation_I_sec_Kre2p_ktr1p_ktr3p_complex)
   3 GDP-alpha-D-mannose[Golgi] + KLMA 40486 OG M1 M8 GNG G4[Golgi] -> 3 GDP[Golgi] + KLMA 40486 OG M1 M8 GNG G4 GOG G1[Golgi]  (Golgi)

5947. KLMA 40486 OG M1 M8 GNG G4 GLOG Golgi O linked manosylation II sec Mnn1p complex (KLMA_40486_GLOG_Golgi_O_linked_manosylation_II_sec_Mnn1p_complex)
   2 GDP-alpha-D-mannose[Golgi] + KLMA 40486 OG M1 M8 GNG G4 GOG G1[Golgi] -> 2 GDP[Golgi] + KLMA 40486 OG M1 M8 GNG G4 GOG G2[Golgi]  (Golgi)

5948. KLMA_40486_OG_M1_M8_GNG_G4_GOG_G2 Mature (KLMA_40486_Mature)
   KLMA 40486 OG M1 M8 GNG G4 GOG G2[Golgi] -> KLMA 40486 OG M1 M8 GNG G4 GOG G2 mature[Golgi]  (Golgi)

5949. KLMA_40488 folding into m (KLMA_40488_folding_m)
   KLMA 40488 peptide -> KLMA 40488 folding  (mitochondrion)

5950. KLMA_40488 Misfolding (KLMA_40488_misfold_m)
   KLMA 40488 folding -> KLMA 40488 misfolding  (mitochondrion)

5951. KLMA_40488 Misfolding (KLMA_40488_degradation_misfolding_m)
   KLMA 40488 misfolding -> KLMA 40488 subunit  (mitochondrion)

5952. KLMA 40491 OG M1 M9 ERAD2B (KLMA_40491_ERAD2B)
   KLMA_40491_OG_M1_M9_misf -> KLMA_40491_OG_M1_M9_misf_G1  (endoplasmic reticulum)

5953. KLMA 40491 OG M1 M9 GPImisfoldII (KLMA_40491_ERAD5B)
   KLMA_40491_OG_M1_M9_misf_G3 -> KLMA_40491_OG_M1_M9_misf_G4  (endoplasmic reticulum)

5954. KLMA_40491_OG_M1_M9_Survaliancecplx formation of misfoled protein_Yos9p_Hrd3p_Hrd1p_Usa1p_Der1p (KLMA_40491_ERADL_sec_Cue1p_Ubc6p_Ubc7p_Yos9p_Hrd1p_Hrd3p_Der1p_Usa1p_complex)
   KLMA_40491_OG_M1_M9_misf_G4 -> KLMA_40491_OG_M1_M9_misf_G5  (endoplasmic reticulum)

5955. KLMA_40491_degradation_misfolding_c
   KLMA 40491 misfolding -> KLMA 40491 subunit  (cytoplasm)

5956. r_KLMA_40491_subunit_degradation
   440 ATP + 440 H2O + KLMA 40491 subunit -> 440 H+ + 440 ADP + 440 phosphate + 19 L-glycine + 40 L-serine + 20 L-glutamate + 11 L-glutamine + 18 L-aspartate + 29 L-alanine + 16 L-asparagine + 7 L-arginine + 17 L-threonine + 2 L-tryptophan + 3 L-methionine + 32 L-leucine + 28 L-valine + 25 L-isoleucine + 25 L-lysine + 18 L-proline + 3 L-histidine + 15 L-phenylalanine + 12 L-tyrosine  (cytoplasm)

5957. KLMA 40491 OG M1 M9 cycle accumulation (KLMA_40491_cycle_accumulation)
   KLMA_40491_OG_M1_M9_misf -> KLMA_40491_OG_M1_M9_misf2  (endoplasmic reticulum)

5958. KLMA 40491 OG M1 M8 GLNG Golgi N linked glycosylation I sec Och1p complex (KLMA_40491_GLNG_Golgi_N_linked_glycosylation_I_sec_Och1p_complex)
   2 GDP-alpha-D-mannose[Golgi] + KLMA 40491 OG M1 M8[Golgi] -> 2 GDP[Golgi] + KLMA 40491 OG M1 M8 GNG G1[Golgi]  (Golgi)

5959. KLMA 40491 OG M1 M8 GLNG Golgi N linked glycosylation II sec MPOLI complex (KLMA_40491_GLNG_Golgi_N_linked_glycosylation_II_sec_MPOLI_complex)
   2 GDP-alpha-D-mannose[Golgi] + KLMA 40491 OG M1 M8 GNG G1[Golgi] -> 2 GDP[Golgi] + KLMA 40491 OG M1 M8 GNG G2[Golgi]  (Golgi)

5960. KLMA 40491 OG M1 M8 GLNG Golgi N linked glycosylation III sec MPoLII complex (KLMA_40491_GLNG_Golgi_N_linked_glycosylation_III_sec_MPoLII_complex)
   15.6 GDP-alpha-D-mannose[Golgi] + KLMA 40491 OG M1 M8 GNG G2[Golgi] -> 15.6 GDP[Golgi] + KLMA 40491 OG M1 M8 GNG G3[Golgi]  (Golgi)

5961. KLMA 40491 OG M1 M8 GLNG Golgi N linked glycosylation II sec Mnn1p Mnn2p Mnn5p complex (KLMA_40491_GLNG_Golgi_N_linked_glycosylation_II_sec_Mnn1p_Mnn2p_Mnn5p_complex)
   2 GDP-alpha-D-mannose[Golgi] + KLMA 40491 OG M1 M8 GNG G3[Golgi] -> 2 GDP[Golgi] + KLMA 40491 OG M1 M8 GNG G4[Golgi]  (Golgi)

5962. KLMA 40491 OG M1 M8 GNG G4 GLOG Golgi O linked manosylation I sec Kre2p ktr1p ktr3p complex (KLMA_40491_GLOG_Golgi_O_linked_manosylation_I_sec_Kre2p_ktr1p_ktr3p_complex)
   3 GDP-alpha-D-mannose[Golgi] + KLMA 40491 OG M1 M8 GNG G4[Golgi] -> 3 GDP[Golgi] + KLMA 40491 OG M1 M8 GNG G4 GOG G1[Golgi]  (Golgi)

5963. KLMA 40491 OG M1 M8 GNG G4 GLOG Golgi O linked manosylation II sec Mnn1p complex (KLMA_40491_GLOG_Golgi_O_linked_manosylation_II_sec_Mnn1p_complex)
   2 GDP-alpha-D-mannose[Golgi] + KLMA 40491 OG M1 M8 GNG G4 GOG G1[Golgi] -> 2 GDP[Golgi] + KLMA 40491 OG M1 M8 GNG G4 GOG G2[Golgi]  (Golgi)

5964. KLMA_40491_OG_M1_M8_GNG_G4_GOG_G2 Mature (KLMA_40491_Mature)
   KLMA 40491 OG M1 M8 GNG G4 GOG G2[Golgi] -> KLMA 40491 OG M1 M8 GNG G4 GOG G2 mature[Golgi]  (Golgi)

5965. KLMA_40509_DSB_PDI_II_PDI1_ERV2_Ero1p_complex Formation of folding complex with Kar2ATP and disulfide bond formation (KLMA_40509_DSB_PDI_II_sec_PDI1_ERV2_Ero1p_complex)
   PDI-ox + KLMA_40509_Kar2ATPcplx -> PDI + KLMA_40509_DSB  (endoplasmic reticulum)

5966. KLMA 40509 DSB OG M1 M9 GPImisfoldII (KLMA_40509_ERAD5B)
   KLMA_40509_DSB_OG_M1_M9_misf_G3 -> KLMA_40509_DSB_OG_M1_M9_misf_G4  (endoplasmic reticulum)

5967. KLMA_40509_DSB_OG_M1_M9_Survaliancecplx formation of misfoled protein_Yos9p_Hrd3p_Hrd1p_Usa1p_Der1p (KLMA_40509_ERADL_sec_Cue1p_Ubc6p_Ubc7p_Yos9p_Hrd1p_Hrd3p_Der1p_Usa1p_complex)
   KLMA_40509_DSB_OG_M1_M9_misf_G4 -> KLMA_40509_DSB_OG_M1_M9_misf_G5  (endoplasmic reticulum)

5968. KLMA_40509_degradation_misfolding_c
   KLMA 40509 misfolding -> KLMA 40509 subunit  (cytoplasm)

5969. r_KLMA_40509_subunit_degradation
   685 ATP + 685 H2O + KLMA 40509 subunit -> 685 H+ + 685 ADP + 685 phosphate + 36 L-glycine + 47 L-serine + 37 L-glutamate + 14 L-glutamine + 35 L-aspartate + 22 L-alanine + 27 L-asparagine + 17 L-arginine + 37 L-threonine + 3 L-cysteine + 12 L-tryptophan + 16 L-methionine + 47 L-leucine + 28 L-valine + 26 L-isoleucine + 35 L-lysine + 19 L-proline + 12 L-histidine + 23 L-phenylalanine + 35 L-tyrosine  (cytoplasm)

5970. KLMA 40509 DSB OG M1 M8 GLNG Golgi N linked glycosylation I sec Och1p complex (KLMA_40509_GLNG_Golgi_N_linked_glycosylation_I_sec_Och1p_complex)
   4 GDP-alpha-D-mannose[Golgi] + KLMA 40509 DSB OG M1 M8[Golgi] -> 4 GDP[Golgi] + KLMA 40509 DSB OG M1 M8 GNG G1[Golgi]  (Golgi)

5971. KLMA 40509 DSB OG M1 M8 GLNG Golgi N linked glycosylation II sec MPOLI complex (KLMA_40509_GLNG_Golgi_N_linked_glycosylation_II_sec_MPOLI_complex)
   4 GDP-alpha-D-mannose[Golgi] + KLMA 40509 DSB OG M1 M8 GNG G1[Golgi] -> 4 GDP[Golgi] + KLMA 40509 DSB OG M1 M8 GNG G2[Golgi]  (Golgi)